Pyruvate metabolism in Aeromonas hydrophila 116
Subsystem of AGORA2 Aeromonas hydrophila 116, a genome-scale metabolic model of Aeromonas hydrophila 116, version 2.01. It holds 19 reactions and 33 genes.

1. aldehyde dehydrogenase (aminoacetaldehyde, nad[c]), EC 1.2.1.3
   Aminoacetaldehyde + H2O + NAD+ <=> Glycine + 2 H+ + NADH  (cytosol)
   Genes: F877_RS0117400 or F877_RS0116685 or F877_RS0114010
   MetaNetX MNXR27865

2. acetaldehyde dehydrogenase (acetylating), EC 1.2.1.10
   Acetaldehyde + CoA + NAD+ <=> Acetyl-CoA + H+ + NADH  (cytosol)
   Genes: F877_RS0102960 or F877_RS0120435
   MetaNetX MNXR353

3. Acetyl-CoA:carbon-dioxide ligase (ADP-forming), EC 6.4.1.2
   Acetyl-CoA + Carboxybiotin-carboxyl-carrier protein => Holocarboxylase (biotin covalent bound to Lys residue of apoC) + Malonyl-CoA  (cytosol)
   Genes: F877_RS0102305 and F877_RS0102650
   MetaNetX MNXR48676

4. Pyruvate-flavodoxin oxidoreductase (EC 1.2.7.-), EC 1.2.7.1
   Acetyl-CoA + CO2 + Reduced ferredoxin <=> CoA + Oxidized ferredoxin + H+ + Pyruvate  (cytosol)
   Genes: F877_RS0108400 or F877_RS0117165
   MetaNetX MNXR84837

5. D-Lactate Dehydrogenase, EC 1.1.1.28
   D-lactate + NAD+ <=> H+ + NADH + Pyruvate  (cytosol)
   Genes: F877_RS0107440
   Rhea 16372; KEGG R00704; MetaNetX MNXR101037

6. pyruvate formate lyase, EC 2.3.1.54
   CoA + Pyruvate => Acetyl-CoA + Formate  (cytosol)
   Genes: (F877_RS0111885 or F877_RS0120420 or F877_RS0113170 or F877_RS0108585) or (F877_RS0113165 or F877_RS0115630 or F877_RS0120415)
   MetaNetX MNXR4175

7. phosphotransacetylase, EC 2.3.1.8
   Acetyl-CoA + phosphate <=> Acetyl phosphate + CoA  (cytosol)
   Genes: F877_RS0100115
   MetaNetX MNXR4502

8. acetate kinase, EC 2.7.2.1
   Acetate + ATP <=> Acetyl phosphate + ADP  (cytosol)
   Genes: F877_RS0100120 or F877_RS0118050
   MetaNetX MNXR390

9. acylphosphatase (2), EC 3.6.1.7
   Acetyl phosphate + H2O => Acetate + H+ + phosphate  (cytosol)
   Genes: F877_RS0104630
   MetaNetX MNXR461

10. 2-Oxogluterate synthase, EC 1.2.4.2, 1.8.1.4, 2.3.1.61
   CO2 + NADH + Succinyl-CoA => 2-Oxoglutarate + CoA + NAD+  (cytosol)
   Genes: F877_RS0111950 or F877_RS0111945
   MetaNetX MNXR595

11. alcohol dehydrogenase (glycerol), EC 1.1.1.1
   D-Glyceraldehyde + H+ + NADH <=> Glycerol + NAD+  (cytosol)
   Genes: F877_RS0116700 or F877_RS0102960 or F877_RS0116990
   MetaNetX MNXR68334

12. Malic Enzyme (NADP), EC 1.1.1.40
   L-malate + NADP+ => CO2 + NADPH + Pyruvate  (cytosol)
   Genes: F877_RS0107655
   Rhea 18256; KEGG R00216; MetaNetX MNXR101443

13. phosphoenolpyruvate carboxylase, reversible, EC 4.1.1.31
   H+ + Oxaloacetate + phosphate <=> CO2 + H2O + Phosphoenolpyruvate  (cytosol)
   Genes: F877_RS0110155
   MetaNetX MNXR4381

14. Dihydroxyacetone phosphotransferase, EC 2.7.1.121
   glycerone + Phosphoenolpyruvate => Dihydroxyacetone phosphate + Pyruvate  (cytosol)
   Genes: F877_RS0112335 or F877_RS0112335 or F877_RS0112335 or F877_RS0112330 or F877_RS0112335 or F877_RS0112325
   MetaNetX MNXR1539

15. Methylglyoxal Synthase, EC 4.2.3.3
   Dihydroxyacetone phosphate => methylglyoxal + phosphate  (cytosol)
   Genes: F877_RS0119520
   Rhea 17940; KEGG R01016; MetaNetX MNXR101551

16. Lactoylglutathione Lyase, EC 4.4.1.5
   Reduced glutathione + methylglyoxal => (R)-S-lactoylglutathionate(1-)  (cytosol)
   Genes: F877_RS0102835
   Rhea 19072; KEGG R02530; MetaNetX MNXR100355

17. Hydroxyacylglutathione Hydrolase, EC 3.1.2.6
   H2O + (R)-S-lactoylglutathionate(1-) => Reduced glutathione + H+ + D-lactate  (cytosol)
   Genes: F877_RS0116395
   Rhea 25248; KEGG R01736; MetaNetX MNXR100353

18. D-Lactate dehydrogenase irreversible, EC 1.1.2.4, 1.1.2.5
   2 Ferricytochrome c + D-lactate => 2 Ferrocytochrome C + 2 H+ + Pyruvate  (cytosol)
   Genes: F877_RS0107440
   MetaNetX MNXR68632

19. D-lactate dehydrogenase, EC 1.1.2.4
   D-lactate + Ubiquinone-8 => Pyruvate + Ubiquinol-8  (cytosol)
   Genes: F877_RS0107440
   MetaNetX MNXR69308